Glutathione metabolism in Streptococcus mutans TCI 177
Subsystem of AGORA2 Streptococcus mutans TCI 177, a genome-scale metabolic model of Streptococcus mutans TCI 177, version 2.01. It holds 5 reactions and 8 genes.

1. Alanyl Aminopeptidase (Cys-Gly), EC 3.4.11.1, 3.4.11.2, 3.4.11.23, 3.4.13.-, 3.4.13.18
   L-cysteinylglycine + H2O -> L-cysteine + Glycine  (cytosol)
   Genes: (K9C_RS0106935 or WP_002262966.1) or K9C_RS0108255 or K9C_RS0108735

2. Gamma-Glutamylcysteine Synthetase, EC 6.3.2.2
   ATP + L-cysteine + L-glutamate -> ADP + gamma-L-Glutamyl-L-cysteine + H+ + phosphate  (cytosol)
   Genes: K9C_RS0101135

3. Glutathione Synthetase, EC 6.3.2.3
   ATP + gamma-L-Glutamyl-L-cysteine + Glycine -> ADP + Reduced glutathione + H+ + phosphate  (cytosol)
   Genes: K9C_RS0101135

4. glutathione disulfide reductase, EC 1.8.1.7
   2 Reduced glutathione + NADP+ <-> Oxidized glutathione + H+ + NADPH  (cytosol)
   Genes: K9C_RS0103735 or WP_019806168.1

5. trypanothione:hydroperoxide oxidoreductase
   N1,N8-Bis(glutathionyl)spermidine + Hydroperoxide <-> H2O + ROH + Trypanothione disulfide  (cytosol)
   Genes: ahpC

Genes: K9C_RS0106935, WP_002262966.1, K9C_RS0108255, K9C_RS0108735, K9C_RS0101135, K9C_RS0103735, WP_019806168.1, ahpC